KBase model GCF_000014265.1: Glycerolipid metabolism
Organism: Trichodesmium erythraeum IMS101
4 reactions and 8 genes.
The model file names no subsystems; reactions are grouped by the subsystem or pathway that their identifiers have in BiGG, VMH, KEGG or MetaCyc, so a group may be only a fragment of its pathway.

reaction | equation | compartment | EC | gene rule | PMID
rxn00762_c0: glycerol:NAD+ 2-oxidoreductase | NAD + Glycerol <=> NADH + H+ + Glycerone | cytosol | 1.1.1.6 | TERY_RS04755 | -
rxn00615_c0: ATP:glycerol 3-phosphotransferase | ATP + Glycerol <=> ADP + H+ + Glycerol-3-phosphate | cytosol | 2.7.1.30 | TERY_RS18300 | -
rxn00763_c0: Glycerol:NAD+ oxidoreductase | NAD + Glycerol <=> NADH + H+ + D-Glyceraldehyde | cytosol | 1.1.1.-, 1.1.1.1, 1.1.1.21 | TERY_RS11685 and TERY_RS02645 | -
rxn01286_c0: D-Glyceraldehyde:NAD+ oxidoreductase | H2O + NAD + D-Glyceraldehyde => NADH + 2 H+ + Glycerate | cytosol | 1.2.1.3 | TERY_RS02495 and TERY_RS12430 and TERY_RS12690 and TERY_RS15485 | -